A KEGG organism pathway
Organism: Pseudomonas tritici (Prokaryotes > Bacteria > other Gammaproteobacteria > Pseudomonas) (part 9 of 10)
Genes are placed on KEGG's reference pathway by orthology. The organism may not use every step.

## Further reactions
* GDP-mannose <=> GDP-D-mannuronate. GDP-mannose + H2O + 2 NAD+ <=> GDP-D-mannuronate + 2 NADH + 2 H+ (R00880, EC 1.1.1.132). Catalysed by GDP-mannose 6-dehydrogenase: HU722_0006165.
* GDP-D-mannuronate <=> (beta-D-Mannuronate)n. GDP-D-mannuronate + (beta-D-Mannuronate)n <=> (beta-D-Mannuronate)n + GDP (R08692, EC 2.4.1.33). Catalysed by mannuronan synthase: alg8 (HU722_0006160); mannuronan synthase: HU722_0006155.
* (beta-D-Mannuronate)n <=> (Alginate)n (R08693, EC 5.1.3.37). Catalysed by mannuronan 5-epimerase: algG (HU722_0006140).
* (Alginate)n <=> Oligouronide with 4-deoxy-alpha-L-erythro-hex-4-enopyranuronosyl group (R03706, EC 4.2.2.3). Catalysed by poly(beta-D-mannuronate) lyase: HU722_0006130.
* L-Alanine <=> D-Alanine (R00401, EC 5.1.1.1). Catalysed by alanine racemase: alr (HU722_0000030).
* Formyl-CoA + Oxalate <=> Oxalyl-CoA + Formate. Formyl-CoA + Oxalate <=> Formate + Oxalyl-CoA (R07290, EC 2.8.3.16). Catalysed by formyl-CoA transferase: HU722_0023860.
* L-Citrulline <=> L-Arginine. L-Arginine + H2O <=> L-Citrulline + Ammonia (R00552, EC 3.5.3.6). Catalysed by arginine deiminase: arcA (HU722_0023325).
* 4-Guanidinobutanamide <=> 4-Guanidinobutanoate. 4-Guanidinobutanamide + H2O <=> 4-Guanidinobutanoate + Ammonia (R03180, EC 3.5.1.4). Catalysed by amidase: HU722_0016395, HU722_0022825.
* 4-Guanidinobutanoate <=> 4-Aminobutanoate. 4-Guanidinobutanoate + H2O <=> 4-Aminobutanoate + Urea (R01990, EC 3.5.3.7). Catalysed by guanidinobutyrase: speB (HU722_0021210).
* L-Arginine <=> D-Arginine (R00567, EC 5.1.1.10). Catalysed by amino-acid racemase: HU722_0015360.
* 4-Guanidinobutanal <=> 4-Guanidinobutanoate. 4-Guanidinobutanal + NAD+ + H2O <=> 4-Guanidinobutanoate + NADH + H+ (R03177, EC 1.2.1.54). Catalysed by 4-guanidinobutyraldehyde dehydrogenase / NAD-dependent aldehyde dehydrogenase: HU722_0000080.
* Indole <=> L-Tryptophan. L-Serine + Indole <=> L-Tryptophan + H2O (R00674, EC 4.2.1.20). Catalysed by tryptophan synthase alpha chain: trpA; tryptophan synthase beta chain: trpB.
* 3-Dehydroshikimate <=> Shikimate. Shikimate + PQQ <=> 3-Dehydroshikimate + PQQH2 (R02415, EC 1.1.5.8). Catalysed by quinate dehydrogenase (quinone): HU722_0011850.
* 3-Dehydroshikimate <=> Shikimate. Shikimate + NAD+ <=> 3-Dehydroshikimate + NADH + H+ (R06847, EC 1.1.1.24). Catalysed by quinate/shikimate dehydrogenase (NAD+): HU722_0025755.
* Pyridoxal phosphate <=> Pyridoxamine phosphate. Pyridoxamine phosphate + H2O + Oxygen <=> Pyridoxal phosphate + Ammonia + Hydrogen peroxide (R00277, EC 1.4.3.5). Catalysed by pyridoxamine 5'-phosphate oxidase: pdxH.
* Pyridoxamine phosphate <=> Pyridoxamine. ATP + Pyridoxamine <=> ADP + Pyridoxamine phosphate (R02493, EC 2.7.1.35). Catalysed by pyridoxine kinase: pdxY.
* D-Gluconic acid <=> D-Glucono-1,5-lactone. D-Glucono-1,5-lactone + H2O <=> D-Gluconic acid (R01519, EC 3.1.1.17). Catalysed by gluconolactonase: HU722_0016415.
* D-Glucono-1,5-lactone <=> beta-D-Glucose. beta-D-Glucose + NAD+ <=> D-Glucono-1,5-lactone + NADH + H+ (R01520, EC 1.1.1.47). Catalysed by glucose 1-dehydrogenase: HU722_0010645.
* D-Glucono-1,5-lactone <=> beta-D-Glucose. beta-D-Glucose + NADP+ <=> D-Glucono-1,5-lactone + NADPH + H+ (R01521, EC 1.1.1.47). Catalysed by glucose 1-dehydrogenase: HU722_0010645.
* D-Glucono-1,5-lactone <=> D-Glucose. D-Glucose + Ubiquinone <=> D-Glucono-1,5-lactone + Ubiquinol (R06620, EC 1.1.5.2). Catalysed by quinoprotein glucose dehydrogenase: HU722_0006620.
* D-Gluconic acid <=> 6-Phospho-D-gluconate. ATP + D-Gluconic acid <=> ADP + 6-Phospho-D-gluconate (R01737, EC 2.7.1.12). Catalysed by gluconokinase: HU722_0022990.
* O-Phospho-L-serine <=> L-Cysteine. O-Phospho-L-serine + Hydrogen sulfide <=> L-Cysteine + Orthophosphate (R07274, EC 2.5.1.47). Catalysed by cysteine synthase: HU722_0007745, cysK, HU722_0021805.
* 3-Hydroxy-9,10-secoandrosta-1,3,5(10)-triene-9,17-dione <=> 3,4-Dihydroxy-9,10-secoandrosta-1,3,5(10)-triene-9,17-dione. 3-Hydroxy-9,10-secoandrosta-1,3,5(10)-triene-9,17-dione + Reduced FMN + Oxygen <=> 3,4-Dihydroxy-9,10-secoandrosta-1,3,5(10)-triene-9,17-dione + FMN + H2O (R09819, EC 1.14.14.12). Catalysed by 3-hydroxy-9,10-secoandrosta-1,3,5(10)-triene-9,17-dione monooxygenase reductase component: HU722_0011475.
* Thymine <=> Thymidine. Thymidine + Orthophosphate <=> Thymine + 2-Deoxy-D-ribose 1-phosphate (R01570, EC 2.4.2.2). Catalysed by purine/pyrimidine-nucleoside phosphorylase: HU722_0020675.
* dTTP <=> dTMP. dTTP + H2O <=> dTMP + Diphosphate (R11323, EC 3.6.1.9, 3.6.1.-). Catalysed by nucleoside triphosphate diphosphatase: mazG; nucleoside triphosphate pyrophosphatase: HU722_0005555.
* dTMP <=> Thymine. dTMP + H2O <=> Thymine + 2-Deoxy-D-ribose 1-phosphate (R12956, EC 3.2.2.10). Catalysed by pyrimidine/purine-5'-nucleotide nucleosidase: ppnN.
* Thymidine <=> dTMP. dTMP + H2O <=> Thymidine + Orthophosphate (R01569, EC 3.1.3.5). Catalysed by 5'-nucleotidase: HU722_0009490, HU722_0014260; 5'/3'-nucleotidase: surE.
* 7,8-Diaminononanoate <=> 8-Amino-7-(carboxyamino)nonanoate. 7,8-Diaminononanoate + CO2 <=> 8-Amino-7-(carboxyamino)nonanoate (R12933, EC 6.3.3.3). Catalysed by dethiobiotin synthetase: bioD.
* 3-Hydroxypimeloyl-CoA <=> 3-Oxopimeloyl-CoA. 3-Hydroxypimeloyl-CoA + NAD+ <=> 3-Oxopimeloyl-CoA + NADH + H+ (R05305, EC 1.1.1.35). Catalysed by 3-hydroxyacyl-CoA dehydrogenase / enoyl-CoA hydratase / 3-hydroxybutyryl-CoA epimerase: HU722_0022230; 3-hydroxyacyl-CoA dehydrogenase / enoyl-CoA hydratase / 3-hydroxybutyryl-CoA epimerase / enoyl-CoA isomerase: fadB.
* 3-Oxopimeloyl-CoA <=> Glutaryl-CoA. 3-Oxopimeloyl-CoA + CoA <=> Glutaryl-CoA + Acetyl-CoA (R05586, EC 2.3.1.16). Catalysed by acetyl-CoA acyltransferase: fadA, HU722_0020125.
* Biotin <=> Biotinyl-5'-AMP. ATP + Biotin <=> Diphosphate + Biotinyl-5'-AMP (R01074, EC 6.3.4.15). Catalysed by BirA family transcriptional regulator, biotin operon repressor / biotin---[acetyl-CoA-carboxylase] ligase: birA (HU722_0026705).
* Biotinyl-5'-AMP <=> Holo-[carboxylase]. Biotinyl-5'-AMP + Apo-[carboxylase] <=> AMP + Holo-[carboxylase] (R05145, EC 6.3.4.15). Catalysed by BirA family transcriptional regulator, biotin operon repressor / biotin---[acetyl-CoA-carboxylase] ligase: birA.
* (S)-Allantoin <=> (R)(-)-Allantoin (R03925, EC 5.1.99.3). Catalysed by allantoin racemase: HU722_0021895.
* (S)-Ureidoglycolate <=> Urea. (S)-Ureidoglycolate <=> Glyoxylate + Urea (R00776, EC 4.3.2.3). Catalysed by ureidoglycolate lyase: HU722_0020490.
* Urea <=> Urea-1-carboxylate. ATP + Urea + HCO3- <=> ADP + Orthophosphate + Urea-1-carboxylate (R00774, EC 6.3.4.6). Catalysed by urea/guanidine carboxylase: HU722_0022925.
* Urea <=> HCO3-. Urea + 2 H2O <=> HCO3- + 2 Ammonia (R13420, EC 3.5.1.5). Catalysed by urease subunit alpha: ureC (HU722_0003820); urease subunit beta: HU722_0003825; urease subunit gamma: ureA (HU722_0003840).
* HCO3- <=> CO2. HCO3- + H+ <=> CO2 + H2O (R10092, EC 4.2.1.1). Catalysed by carbonic anhydrase: HU722_0001285, can (HU722_0004625).
* alpha-Maltose 1-phosphate <=> Amylose. alpha-Maltose 1-phosphate + Amylose(n) <=> Orthophosphate + Amylose(n+2) (R09994, EC 2.4.99.16). Catalysed by starch synthase (maltosyl-transferring): HU722_0013650.
* Starch <=> Dextrin. Starch <=> Dextrin + Maltose (R02112, EC 3.2.1.1). Catalysed by maltose alpha-D-glucosyltransferase / alpha-amylase: treS (HU722_0013655).
* Maltodextrin <=> Maltose. Maltodextrin + H2O <=> Maltose (R11262, EC 3.2.1.1). Catalysed by maltose alpha-D-glucosyltransferase / alpha-amylase: treS.
* Maltose <=> alpha,alpha-Trehalose (R01557, EC 5.4.99.16). Catalysed by maltose alpha-D-glucosyltransferase / alpha-amylase: treS.
* Maltose <=> D-Glucose. Amylose + n D-Glucose <=> n Maltose (R05196, EC 2.4.1.25). Catalysed by 4-alpha-glucanotransferase: malQ.
* S-Adenosyl-L-homocysteine <=> S-Inosyl-L-homocysteine. S-Adenosyl-L-homocysteine + H2O <=> S-Inosyl-L-homocysteine + Ammonia (R00193, EC 3.5.4.28). Catalysed by 5-methylthioadenosine/S-adenosylhomocysteine deaminase: HU722_0009170.
* Tetrahydrobiopterin <=> 4a-Hydroxytetrahydrobiopterin. L-Phenylalanine + Tetrahydrobiopterin + Oxygen <=> L-Tyrosine + 4a-Hydroxytetrahydrobiopterin (R07211, EC 1.14.16.1). Catalysed by phenylalanine-4-hydroxylase: phhA.
* 4a-Hydroxytetrahydrobiopterin <=> Dihydrobiopterin. 4a-Hydroxytetrahydrobiopterin <=> Dihydrobiopterin + H2O (R04734, EC 4.2.1.96). Catalysed by 4a-hydroxytetrahydrobiopterin dehydratase: HU722_0020970.
* Tetrahydrobiopterin <=> 7,8-Dihydrobiopterin. Tetrahydrobiopterin + NADP+ <=> 7,8-Dihydrobiopterin + NADPH + H+ (R11765, EC 1.5.1.3). Catalysed by dihydrofolate reductase: HU722_0027995.
* L-Ornithine <=> L-Proline. L-Ornithine <=> L-Proline + Ammonia (R00671, EC 4.3.1.12). Catalysed by ornithine cyclodeaminase: HU722_0011025.
* O-Acetyl-L-serine <=> S-Sulfo-L-cysteine. O-Acetyl-L-serine + Thiosulfate <=> S-Sulfo-L-cysteine + Acetate (R03132, EC 2.5.1.144). Catalysed by S-sulfo-L-cysteine synthase (O-acetyl-L-serine-dependent): cysM (HU722_0021195).
* Naringenin <=> Naringenin 7-O-beta-D-glucoside. Naringenin 7-O-beta-D-glucoside + H2O <=> Naringenin + beta-D-Glucose (R13081, EC 3.2.1.21). Catalysed by beta-glucosidase: bglX, HU722_0019100.
* (S)-4-Hydroxymandelonitrile <=> Dhurrin. Dhurrin + H2O <=> (S)-4-Hydroxymandelonitrile + beta-D-Glucose (R10035, EC 3.2.1.21). Catalysed by beta-glucosidase: bglX, HU722_0019100.
* Reduced FMN <=> FMN. Reduced FMN + NADP+ <=> FMN + NADPH + H+ (R05706, EC 1.5.1.38). Catalysed by FMN reductase: msuE, ssuE.
* Reduced FMN <=> Dimethylbenzimidazole. Reduced FMN + Oxygen <=> Dimethylbenzimidazole + D-Erythrose 4-phosphate + H2O (R09083, EC 1.13.11.79). Catalysed by 5,6-dimethylbenzimidazole synthase: bluB (HU722_0021110).
* Reduced FMN <=> Prenylated FMNH2. Dimethylallyl phosphate + Reduced FMN <=> Prenylated FMNH2 + Orthophosphate (R11225, EC 2.5.1.129). Catalysed by flavin prenyltransferase: ubiX.
* 2-Hydroxyhepta-2,4-dienedioate <=> 2,4-Dihydroxyhept-2-enedioate. 2-Hydroxyhepta-2,4-dienedioate + H2O <=> 2,4-Dihydroxyhept-2-enedioate (R06897, EC 4.2.1.-). Catalysed by 2-oxo-hept-3-ene-1,7-dioate hydratase: hpaH (HU722_0018780).
* 2-Oxohept-3-enedioate <=> 2,4-Dihydroxyhept-2-enedioate. 2-Oxohept-3-enedioate + H2O <=> 2,4-Dihydroxyhept-2-enedioate (R04132, EC 4.2.1.-). Catalysed by 2-oxo-hept-3-ene-1,7-dioate hydratase: hpaH.
* L-Ribulose 5-phosphate <=> L-Ribulose. ATP + L-Ribulose <=> ADP + L-Ribulose 5-phosphate (R02439, EC 2.7.1.16). Catalysed by ribulokinase: HU722_0018660.
* Formaldehyde <=> Formate. Formaldehyde + NAD+ + H2O <=> Formate + NADH + H+ (R00604, EC 1.2.1.46). Catalysed by glutathione-independent formaldehyde dehydrogenase: fdhA (HU722_0027225).
* S-(Hydroxymethyl)glutathione <=> S-Formylglutathione. S-(Hydroxymethyl)glutathione + NAD+ <=> S-Formylglutathione + NADH + H+ (R06983, EC 1.1.1.284). Catalysed by S-(hydroxymethyl)glutathione dehydrogenase / alcohol dehydrogenase: HU722_0007530.
* S-Formylglutathione <=> Formate. S-Formylglutathione + H2O <=> Formate + Glutathione (R00527, EC 3.1.2.12). Catalysed by S-formylglutathione hydrolase: fghA (HU722_0007535).
* Methylamine <=> N-Methyl-L-glutamate. Methylamine + L-Glutamate <=> Ammonia + N-Methyl-L-glutamate (R01586, EC 2.1.1.21). Catalysed by methylamine---glutamate N-methyltransferase subunit A: HU722_0011525; methylamine---glutamate N-methyltransferase subunit B: HU722_0011530; methylamine---glutamate N-methyltransferase subunit C: HU722_0011535.
* Trimethylamine <=> Trimethylamine N-oxide. Trimethylamine + NADPH + H+ + Oxygen <=> Trimethylamine N-oxide + NADP+ + H2O (R05623, EC 1.14.13.148). Catalysed by trimethylamine monooxygenase: HU722_0011560.
* D-Galacturonate <=> D-Galactaro-1,5-lactone. D-Galacturonate + NAD+ <=> D-Galactaro-1,5-lactone + NADH + H+ (R10841, EC 1.1.1.203). Catalysed by uronate dehydrogenase: HU722_0010970.
* Molybdoenzyme molybdenum cofactor <=> Guanylyl molybdenum cofactor. Molybdoenzyme molybdenum cofactor + GTP <=> Guanylyl molybdenum cofactor + Diphosphate (R11581, EC 2.7.7.77). Catalysed by molybdenum cofactor guanylyltransferase: mobA (HU722_0009705).
* Molybdoenzyme molybdenum cofactor <=> Cytidylyl molybdenum cofactor. Molybdoenzyme molybdenum cofactor + CTP <=> Cytidylyl molybdenum cofactor + Diphosphate (R11582, EC 2.7.7.76). Catalysed by molybdenum cofactor cytidylyltransferase: HU722_0022500.
* 5-Oxoproline <=> L-Glutamate. ATP + 5-Oxoproline + 2 H2O <=> ADP + Orthophosphate + L-Glutamate (R00251, EC 3.5.2.9). Catalysed by 5-oxoprolinase (ATP-hydrolysing) subunit A: HU722_0008660, HU722_0022930; 5-oxoprolinase (ATP-hydrolysing) subunit B: HU722_0008665; 5-oxoprolinase (ATP-hydrolysing) subunit C: HU722_0008670.
* Propanoate <=> Propanoyl-CoA. ATP + Propanoate + CoA <=> AMP + Diphosphate + Propanoyl-CoA (R00925, EC 6.2.1.1). Catalysed by acetyl-CoA synthetase: HU722_0011710, acs.
* myo-Inositol 4-phosphate <=> myo-Inositol. myo-Inositol 4-phosphate + H2O <=> myo-Inositol + Orthophosphate (R01186, EC 3.1.3.25). Catalysed by myo-inositol-1(or 4)-monophosphatase: HU722_0024220.
* Glycerone <=> Glycerone phosphate. Phosphoenolpyruvate + Glycerone <=> Pyruvate + Glycerone phosphate (R01012, EC 2.7.1.121). Catalysed by phosphoenolpyruvate---glycerone phosphotransferase subunit DhaK: HU722_0011820; phosphoenolpyruvate---glycerone phosphotransferase subunit DhaL: dhaL (HU722_0011815).
* Agmatine <=> N-Carbamoylputrescine. Agmatine + H2O <=> N-Carbamoylputrescine + Ammonia (R01416, EC 3.5.3.12). Catalysed by agmatine deiminase: aguA (HU722_0002395).
* N-Carbamoylputrescine <=> Putrescine. N-Carbamoylputrescine + H2O <=> Putrescine + CO2 + Ammonia (R01152, EC 3.5.1.53). Catalysed by N-carbamoylputrescine amidase: HU722_0011275.
* 4-Aminobutyraldehyde <=> 4-Aminobutanoate. 4-Aminobutyraldehyde + NADP+ + H2O <=> 4-Aminobutanoate + NADPH + H+ (R01986, EC 1.2.1.3). Catalysed by aldehyde dehydrogenase (NAD+): HU722_0019020.
* 4-Aminobutyraldehyde <=> 4-Aminobutanoate. 4-Aminobutyraldehyde + NAD+ + H2O <=> 4-Aminobutanoate + NADH + H+ (R02549, EC 1.2.1.19, 1.2.1.3, 1.2.1.-). Catalysed by aldehyde dehydrogenase (NAD+): HU722_0019020; aminobutyraldehyde dehydrogenase: HU722_0007125, HU722_0007150; 4-guanidinobutyraldehyde dehydrogenase / NAD-dependent aldehyde dehydrogenase: HU722_0000080.
* Putrescine <=> 4-Aminobutyraldehyde. Putrescine + Pyruvate <=> 4-Aminobutyraldehyde + L-Alanine (R08714, EC 2.6.1.113). Catalysed by putrescine---pyruvate transaminase: HU722_0028220.
* Carboxyspermidine <=> Spermidine. Carboxyspermidine <=> Spermidine + CO2 (R09081, EC 4.1.1.96). Catalysed by carboxynorspermidine decarboxylase: HU722_0017340.
* Spermidine <=> 1,3-Diaminopropane + 4-Aminobutyraldehyde. Spermidine + Oxygen + H2O <=> 1,3-Diaminopropane + 4-Aminobutyraldehyde + Hydrogen peroxide (R01914, EC 1.5.99.6). Catalysed by spermidine dehydrogenase: HU722_0007120.
* Spermidine <=> 1,3-Diaminopropane + 4-Aminobutyraldehyde. Spermidine + Acceptor + H2O <=> 1,3-Diaminopropane + 4-Aminobutyraldehyde + Reduced acceptor (R01915, EC 1.5.99.6). Catalysed by spermidine dehydrogenase: HU722_0007120.
* 5-Hydroxy-N-formylkynurenine <=> 5-Hydroxykynurenine. 5-Hydroxy-N-formylkynurenine + H2O <=> 5-Hydroxykynurenine + Formate (R04911, EC 3.5.1.9). Catalysed by arylformamidase: kynB.
* 3,4-Dihydroxymandelaldehyde <=> 3,4-Dihydroxyphenylethyleneglycol. 3,4-Dihydroxyphenylethyleneglycol + NAD+ <=> 3,4-Dihydroxymandelaldehyde + NADH + H+ (R04880, EC 1.1.1.1). Catalysed by alcohol dehydrogenase: HU722_0014570; S-(hydroxymethyl)glutathione dehydrogenase / alcohol dehydrogenase: HU722_0007530; alcohol dehydrogenase: yiaY (HU722_0008080).
* Creatinine <=> Creatine. Creatinine + H2O <=> Creatine (R01884, EC 3.5.2.10). Catalysed by creatinine amidohydrolase: HU722_0017240.
* Creatinine <=> N-Methylhydantoin. Creatinine + H2O <=> N-Methylhydantoin + Ammonia (R02922, EC 3.5.4.21). Catalysed by cytosine/creatinine deaminase: codA.
* L-Glutamate 5-semialdehyde <=> L-Glutamate. L-Glutamate 5-semialdehyde + NAD+ + H2O <=> L-Glutamate + NADH + H+ (R00245, EC 1.2.1.88). Catalysed by RHH-type transcriptional regulator, proline utilization regulon repressor / proline dehydrogenase / delta 1-pyrroline-5-carboxylate dehydrogenase: putA.
* 3'-Phosphoadenylyl sulfate <=> Adenylyl sulfate. 3'-Phosphoadenylyl sulfate + H2O <=> Adenylyl sulfate + Orthophosphate (R00508, EC 3.1.3.7). Catalysed by 3'(2'), 5'-bisphosphate nucleotidase: cysQ (HU722_0002350).
* Galactitol <=> D-Tagatose. Galactitol + NAD+ <=> D-Tagatose + NADH + H+ (R02928, EC 1.1.1.16). Catalysed by galactitol 2-dehydrogenase / sorbitol dehydrogenase: HU722_0012385.
* sn-Glycerol 3-phosphate <=> Glycerone phosphate. sn-Glycerol 3-phosphate + NAD+ <=> Glycerone phosphate + NADH + H+ (R00842, EC 1.1.1.94). Catalysed by glycerol-3-phosphate dehydrogenase (NAD(P)+): HU722_0010055.
* sn-Glycerol 3-phosphate <=> Glycerone phosphate. sn-Glycerol 3-phosphate + NADP+ <=> Glycerone phosphate + NADPH + H+ (R00844, EC 1.1.1.94). Catalysed by glycerol-3-phosphate dehydrogenase (NAD(P)+): HU722_0010055.
* sn-Glycerol 3-phosphate <=> Glycerol. ATP + Glycerol <=> ADP + sn-Glycerol 3-phosphate (R00847, EC 2.7.1.30). Catalysed by glycerol kinase: glpK (HU722_0006875), HU722_0017425.
* sn-Glycerol 3-phosphate <=> Glycerone phosphate. sn-Glycerol 3-phosphate + FAD <=> Glycerone phosphate + FADH2 (R00848, EC 1.1.5.3). Catalysed by glycerol-3-phosphate dehydrogenase: glpD (HU722_0006865).
* sn-Glycerol 3-phosphate <=> 1-Acyl-sn-glycerol 3-phosphate. Acyl phosphate + sn-Glycerol 3-phosphate <=> 1-Acyl-sn-glycerol 3-phosphate + Orthophosphate (R12241, EC 2.3.1.275). Catalysed by acyl phosphate:glycerol-3-phosphate acyltransferase: plsY (HU722_0026955).
* 1,2-Diacyl-sn-glycerol <=> Phosphatidate. ATP + 1,2-Diacyl-sn-glycerol <=> ADP + Phosphatidate (R02240, EC 2.7.1.107). Catalysed by diacylglycerol kinase (ATP): HU722_0007060.
* N-Acetyl-D-glucosamine 6-phosphate <=> D-Glucosamine 6-phosphate. N-Acetyl-D-glucosamine 6-phosphate + H2O <=> D-Glucosamine 6-phosphate + Acetate (R02059, EC 3.5.1.25). Catalysed by N-acetylglucosamine-6-phosphate deacetylase: nagA (HU722_0023985).
* 3-(Methylthio)propanoate <=> 1,2-Dihydroxy-5-(methylthio)pent-1-en-3-one. 1,2-Dihydroxy-5-(methylthio)pent-1-en-3-one + Oxygen <=> 3-(Methylthio)propanoate + Formate + CO (R07363, EC 1.13.11.53). Catalysed by 1,2-dihydroxy-3-keto-5-methylthiopentene dioxygenase: HU722_0020210.
* 1-Aminocyclopropane-1-carboxylate <=> 2-Oxobutanoate. 1-Aminocyclopropane-1-carboxylate + H2O <=> 2-Oxobutanoate + Ammonia (R00997, EC 3.5.99.7). Catalysed by 1-aminocyclopropane-1-carboxylate deaminase: HU722_0018420.
* Ethanolamine <=> Acetaldehyde. Ethanolamine <=> Acetaldehyde + Ammonia (R00749, EC 4.3.1.7). Catalysed by ethanolamine ammonia-lyase large subunit: HU722_0026130; ethanolamine ammonia-lyase small subunit: eutC (HU722_0026135).
* CDP-diacylglycerol <=> Phosphatidylglycerophosphate. CDP-diacylglycerol + sn-Glycerol 3-phosphate <=> CMP + Phosphatidylglycerophosphate (R01801, EC 2.7.8.5). Catalysed by CDP-diacylglycerol---glycerol-3-phosphate 3-phosphatidyltransferase: HU722_0000720, pgsA (HU722_0011355).
* Cardiolipin <=> Phosphatidylglycerol. 2 Phosphatidylglycerol <=> Cardiolipin + Glycerol (R07390, EC 2.7.8.-). Catalysed by cardiolipin synthase A/B: cls (HU722_0000670), clsB (HU722_0026410).
* Cardiolipin <=> Phosphatidylglycerol. Phosphatidylglycerol + Phosphatidylethanolamine <=> Cardiolipin + Ethanolamine (R11062, EC 2.7.8.-). Catalysed by cardiolipin synthase C: HU722_0000070.
* D-Glucose 6-phosphate <=> D-Glucose. ATP + D-Glucose <=> ADP + D-Glucose 6-phosphate (R00299, EC 2.7.1.2). Catalysed by glucokinase: HU722_0023680.
* D-Glucose 6-phosphate <=> D-Fructose 6-phosphate (R00771, EC 5.3.1.9). Catalysed by glucose-6-phosphate isomerase: pgi.
* Glutathione <=> Cys-Gly. Glutathione + H2O <=> Cys-Gly + L-Glutamate (R00494, EC 3.4.19.13). Catalysed by gamma-glutamyltranspeptidase / glutathione hydrolase: ggt (HU722_0004710), ggt (HU722_0013960), HU722_0019135.
* Cys-Gly <=> Glycine + L-Cysteine. Cys-Gly + H2O <=> L-Cysteine + Glycine (R00899, EC 3.4.11.1, 3.4.11.2). Catalysed by leucyl aminopeptidase: HU722_0006490; aminopeptidase N: pepN (HU722_0013255).
* Glutathione <=> (5-L-Glutamyl)-L-amino acid. Glutathione + L-Amino acid <=> Cys-Gly + (5-L-Glutamyl)-L-amino acid (R01262, EC 2.3.2.2). Catalysed by gamma-glutamyltranspeptidase / glutathione hydrolase: ggt, HU722_0019135.
* Glutathione <=> R-S-Glutathione. RX + Glutathione <=> Halide + R-S-Glutathione (R03522, EC 2.5.1.18). Catalysed by glutathione S-transferase: HU722_0010195, yfcF (HU722_0017260), HU722_0018880, HU722_0019810, HU722_0020440, HU722_0023005, gstA (HU722_0023035), HU722_0028635.
* R-S-Glutathione <=> R-S-Cysteinylglycine. R-S-Glutathione + H2O <=> R-S-Cysteinylglycine + L-Glutamate (R03916, EC 2.3.2.2). Catalysed by gamma-glutamyltranspeptidase / glutathione hydrolase: ggt, HU722_0019135.
* R-S-Cysteinylglycine <=> S-Substituted L-cysteine. R-S-Cysteinylglycine + H2O <=> S-Substituted L-cysteine + Glycine (R04951, EC 3.4.11.1, 3.4.11.2). Catalysed by leucyl aminopeptidase: HU722_0006490; aminopeptidase N: pepN.
* Glutathione disulfide <=> Glutathione. 2 Glutathione + NADP+ <=> Glutathione disulfide + NADPH + H+ (R00115, EC 1.8.1.7). Catalysed by glutathione reductase (NADPH): gorA (HU722_0015465).
* Glutathione <=> 5-Oxoproline + Cys-Gly. Glutathione <=> Cys-Gly + 5-Oxoproline (R11861, EC 4.3.2.7). Catalysed by glutathione-specific gamma-glutamylcyclotransferase: HU722_0028430.
* Glutathione disulfide <=> Glutathione. Hydrogen peroxide + 2 Glutathione <=> Glutathione disulfide + 2 H2O (R00274, EC 1.11.1.9). Catalysed by glutathione peroxidase: HU722_0009610, HU722_0021060, HU722_0024595.
* L-Fucose <=> L-Fucono-1,5-lactone. L-Fucose + NAD+ <=> L-Fucono-1,5-lactone + NADH + H+ (R08926, EC 1.1.1.122). Catalysed by D-threo-aldose 1-dehydrogenase: HU722_0012790.
* L-Fucono-1,5-lactone <=> L-Fuconate. L-Fucono-1,5-lactone + H2O <=> L-Fuconate (R10689, EC 3.1.1.120). Catalysed by L-fucono-1,5-lactonase: HU722_0013890.
* Nitroalkane <=> Nitrite. Ethylnitronate + Oxygen + Reduced FMN <=> Acetaldehyde + Nitrite + FMN + H2O (R00025, EC 1.13.12.16). Catalysed by nitronate monooxygenase: HU722_0015570, HU722_0026765.
* Peptide <=> L-Proline. Peptide + H2O <=> L-Proline + Peptide (R00135, EC 3.4.11.5). Catalysed by proline iminopeptidase: pip (HU722_0002770), HU722_0009125, HU722_0017550.
* (R)-Malate <=> Pyruvate. (R)-Malate + NAD+ <=> Pyruvate + CO2 + NADH + H+ (R00215, EC 1.1.1.83). Catalysed by tartrate dehydrogenase/decarboxylase / D-malate dehydrogenase: HU722_0018925.
* 4-Hydroxy-2-oxoglutarate <=> Glyoxylate. 4-Hydroxy-2-oxoglutarate <=> Pyruvate + Glyoxylate (R00470, EC 4.1.3.42). Catalysed by 2-dehydro-3-deoxyphosphogluconate aldolase / (4S)-4-hydroxy-2-oxoglutarate aldolase: HU722_0023100.
* L-Asparagine <=> L-Aspartate. L-Asparagine + H2O <=> L-Aspartate + Ammonia (R00485, EC 3.5.1.1, 3.5.1.38). Catalysed by L-asparaginase: HU722_0000480; glutamin-(asparagin-)ase: HU722_0019275.
* Nitrile <=> Ammonia. Nitrile + 2 H2O <=> Carboxylate + Ammonia (R00540, EC 3.5.5.1). Catalysed by nitrilase: HU722_0013375, HU722_0014845.
* L-Asparagine <=> L-Aspartate. ATP + L-Aspartate + L-Glutamine + H2O <=> AMP + Diphosphate + L-Asparagine + L-Glutamate (R00578, EC 6.3.5.4). Catalysed by asparagine synthase (glutamine-hydrolysing): asnB (HU722_0010620), HU722_0020140.
* ITP <=> IMP. ITP + H2O <=> IMP + Diphosphate (R00720, EC 3.6.1.66). Catalysed by XTP/dITP diphosphohydrolase: rdgB; nucleoside triphosphate diphosphatase: mazG.
* ITP <=> IDP. ATP + IDP <=> ADP + ITP (R00722, EC 2.7.4.6). Catalysed by nucleoside-diphosphate kinase: ndk.
* Ethanol <=> Acetaldehyde. Ethanol + NADP+ <=> Acetaldehyde + NADPH + H+ (R00746, EC 1.1.1.2). Catalysed by alcohol dehydrogenase (NADP+): HU722_0012105, HU722_0022325.
* Ethanol <=> Acetaldehyde. Ethanol + NAD+ <=> Acetaldehyde + NADH + H+ (R00754, EC 1.1.1.1). Catalysed by alcohol dehydrogenase: HU722_0014570; S-(hydroxymethyl)glutathione dehydrogenase / alcohol dehydrogenase: HU722_0007530; alcohol dehydrogenase: yiaY.
* Mannitol <=> D-Fructose. Mannitol + NAD+ <=> D-Fructose + NADH + H+ (R00868, EC 1.1.1.67). Catalysed by mannitol 2-dehydrogenase: HU722_0013555.
* D-Sorbitol <=> D-Fructose. D-Sorbitol + NAD+ <=> D-Fructose + NADH + H+ (R00875, EC 1.1.1.-). Catalysed by galactitol 2-dehydrogenase / sorbitol dehydrogenase: HU722_0012385.
* D-Ribose <=> D-Ribose 5-phosphate. ATP + D-Ribose <=> ADP + D-Ribose 5-phosphate (R01051, EC 2.7.1.15). Catalysed by ribokinase: rbsK (HU722_0008370), rbsK (HU722_0019250).
* ADP-ribose <=> D-Ribose 5-phosphate. ADP-ribose + H2O <=> AMP + D-Ribose 5-phosphate (R01054, EC 3.6.1.13, 3.6.1.-). Catalysed by ADP-ribose diphosphatase: HU722_0003390; ADP compounds hydrolase: nudE (HU722_0002345).
* Butanal <=> Butanoyl-CoA. Butanal + CoA + NAD+ <=> Butanoyl-CoA + NADH + H+ (R01172, EC 1.2.1.10). Catalysed by acetaldehyde dehydrogenase: HU722_0015005.
* O-Acetyl-L-homoserine <=> L-Homocysteine. O-Acetyl-L-homoserine + Hydrogen sulfide <=> L-Homocysteine + Acetate (R01287, EC 2.5.1.49). Catalysed by O-acetylhomoserine (thiol)-lyase: HU722_0003185.
* 2-Oxosuccinamate <=> Oxaloacetate. 2-Oxosuccinamate + H2O <=> Oxaloacetate + Ammonia (R00348, EC 3.5.1.3). Catalysed by omega-amidase: HU722_0024115.
* 5-Methylcytosine <=> Thymine. 5-Methylcytosine + H2O <=> Thymine + Ammonia (R01411, EC 3.5.4.1). Catalysed by cytosine/creatinine deaminase: codA.
* D-Xylose <=> D-Xylonolactone. D-Xylose + NAD+ <=> D-Xylonolactone + NADH + H+ (R01429, EC 1.1.1.175). Catalysed by D-xylose 1-dehydrogenase: HU722_0011945.
* D-Xylose <=> D-Xylulose (R01432, EC 5.3.1.5). Catalysed by xylose isomerase: xylA.
* Cob(I)alamin <=> Cobamide coenzyme. ATP + Cob(I)alamin <=> Triphosphate + Cobamide coenzyme (R01492, EC 2.5.1.17). Catalysed by cob(I)alamin adenosyltransferase: HU722_0023520; cob(I)alamin adenosyltransferase: cobO.
* 2-Amino-2-deoxy-D-gluconate <=> 2-Dehydro-3-deoxy-D-gluconate. 2-Amino-2-deoxy-D-gluconate <=> 2-Dehydro-3-deoxy-D-gluconate + Ammonia (R01544, EC 4.3.1.9). Catalysed by glucosaminate ammonia-lyase: trxB (HU722_0024570).
* Deoxycytidine <=> dCMP. dCMP + H2O <=> Deoxycytidine + Orthophosphate (R01664, EC 3.1.3.5). Catalysed by 5'-nucleotidase: HU722_0009490, HU722_0014260; 5'/3'-nucleotidase: surE.
* Pyridoxal <=> Pyridoxamine. Pyridoxamine + H2O + Oxygen <=> Pyridoxal + Ammonia + Hydrogen peroxide (R01710, EC 1.4.3.5). Catalysed by pyridoxamine 5'-phosphate oxidase: pdxH.
* Pyridoxal <=> Pyridoxine. Pyridoxine + Oxygen <=> Pyridoxal + Hydrogen peroxide (R01711, EC 1.4.3.5). Catalysed by pyridoxamine 5'-phosphate oxidase: pdxH.
* (R)-S-Lactoylglutathione <=> (R)-Lactate. (R)-S-Lactoylglutathione + H2O <=> Glutathione + (R)-Lactate (R01736, EC 3.1.2.6). Catalysed by hydroxyacylglutathione hydrolase: gloB (HU722_0013085).
* 2-Keto-D-gluconic acid <=> D-Gluconic acid. D-Gluconic acid + NADP+ <=> 2-Keto-D-gluconic acid + NADPH + H+ (R01739, EC 1.1.1.215). Catalysed by glyoxylate/hydroxypyruvate/2-ketogluconate reductase: HU722_0006045.
* 2-Keto-D-gluconic acid <=> D-Gluconic acid. D-Gluconic acid + FAD <=> 2-Keto-D-gluconic acid + FADH2 (R01741, EC 1.1.99.3). Catalysed by gluconate 2-dehydrogenase alpha chain: HU722_0001270; gluconate 2-dehydrogenase gamma chain: HU722_0001265.
* O-Acetyl-L-homoserine <=> L-Homoserine. Acetyl-CoA + L-Homoserine <=> CoA + O-Acetyl-L-homoserine (R01776, EC 2.3.1.31). Catalysed by homoserine O-acetyltransferase/O-succinyltransferase: HU722_0027830.
* Quinate <=> 3-Dehydroquinate. Quinate + NAD+ <=> 3-Dehydroquinate + NADH + H+ (R01872, EC 1.1.1.24). Catalysed by quinate/shikimate dehydrogenase (NAD+): HU722_0025755.
* Quinate <=> 3-Dehydroquinate. Quinate + PQQ <=> PQQH2 + 3-Dehydroquinate (R01873, EC 1.1.5.8). Catalysed by quinate dehydrogenase (quinone): HU722_0011850.
* O-Acetyl-L-homoserine <=> L-Homocysteine. O-Acetyl-L-homoserine + Thiosulfate + Thioredoxin + H+ <=> L-Homocysteine + Sulfite + Thioredoxin disulfide + Acetate (R02026). Catalysed by O-acetylhomoserine (thiol)-lyase: HU722_0003185.
* Imidazole-4-acetaldehyde <=> Imidazole-4-acetate. Imidazole-4-acetaldehyde + NAD+ + H2O <=> Imidazole-4-acetate + NADH + H+ (R04065, EC 1.2.1.3). Catalysed by aldehyde dehydrogenase (NAD+): HU722_0019020.
* Mannitol <=> D-Mannitol 1-phosphate. D-Mannitol 1-phosphate + H2O <=> Mannitol + Orthophosphate (R02167, EC 3.1.3.22). Catalysed by mannitol-1-/sugar-/sorbitol-6-phosphatase: HU722_0019310.

Name of this pathway: Metabolic pathways - Pseudomonas tritici
KEGG pathway ptrt01100
